One subsystem of unknown_taxon_SEED_model (freiburgermsu/CommScores), a genome-scale metabolic model of an organism or community that the file does not name: 14 reactions and 21 genes.
The model file names no subsystems; reactions are grouped by the subsystem or pathway that their identifiers have in BiGG, VMH, KEGG or MetaCyc, so a group may be only a fragment of its pathway.

reaction | equation | compartment | EC | gene rule | PMID
ATP:pantothenate 4'-phosphotransferase | ATP + PAN → ADP + H+ + 4-phosphopantothenate | cytosol | 2.7.1.33 | PP_S15_assembly.RAST.CDS.4856 or PP_S15_assembly.RAST.CDS.4856_mRNA | -
4 Phosphopantothenate L cysteine ligase | CTP + L-Cysteine + 4-phosphopantothenate → PPi + CMP + 2 H+ + (R)-4'-Phosphopantothenoyl-L-cysteine | cytosol | 6.3.2.5 | PP_S15_assembly.RAST.CDS.1456 | -
N-[(R)-4'-Phosphopantothenoyl]-L-cysteine carboxy-lyase | H+ + (R)-4'-Phosphopantothenoyl-L-cysteine → CO2 + Phosphopantetheine | cytosol | 4.1.1.36 | PP_S15_assembly.RAST.CDS.1456 | -
ATP:pantetheine-4'-phosphate adenylyltransferase | ATP + Phosphopantetheine → PPi + Dephospho-CoA | cytosol | 2.7.7.3 | PP_S15_assembly.RAST.CDS.1289 or PP_S15_assembly.RAST.CDS.1289_mRNA | -
ATP:dephospho-CoA 3'-phosphotransferase | ATP + Dephospho-CoA → ADP + CoA + H+ | cytosol | 2.7.1.24 | PP_S15_assembly.RAST.CDS.4677 or PP_S15_assembly.RAST.CDS.4677_mRNA | -
4 Phosphopantothenate L cysteine ligase | ATP + L-Cysteine + 4-phosphopantothenate → PPi + AMP + 2 H+ + (R)-4'-Phosphopantothenoyl-L-cysteine | cytosol | 6.3.2.5, 6.3.2.51 | PP_S15_assembly.RAST.CDS.1456 | -
ATP:pantothenate 4'-phosphotransferase | ATP + N-Pantothenoylcysteine → ADP + H+ + (R)-4'-Phosphopantothenoyl-L-cysteine | cytosol | 2.7.1.33 | PP_S15_assembly.RAST.CDS.4856 or PP_S15_assembly.RAST.CDS.4856_mRNA | -
Pantoate NADP plus 2 oxidoreductase | NADP + Pantoate ⇌ NADPH + H+ + 2-Dehydropantoate | cytosol | 1.1.1.169 | PP_S15_assembly.RAST.CDS.1864 or PP_S15_assembly.RAST.CDS.1864_mRNA or PP_S15_assembly.RAST.CDS.3130 or PP_S15_assembly.RAST.CDS.3130_mRNA or PP_S15_assembly.RAST.CDS.3420 or PP_S15_assembly.RAST.CDS.3420_mRNA | -
5 10 Methylenetetrahydrofolate 3 methyl 2 oxobutanoate hydroxymethyltransferase | H2O + 3-Methyl-2-oxobutanoate + 5-10-Methylenetetrahydrofolate ⇌ Tetrahydrofolate + 2-Dehydropantoate | cytosol | 2.1.2.11 | PP_S15_assembly.RAST.CDS.5257 or PP_S15_assembly.RAST.CDS.5257_mRNA | -
ATP:pantothenate 4'-phosphotransferase | ATP + Pantetheine → ADP + H+ + Phosphopantetheine | cytosol | 2.7.1.33, 2.7.1.34 | PP_S15_assembly.RAST.CDS.4856 or PP_S15_assembly.RAST.CDS.4856_mRNA | -
2,3-Dihydroxy-3-methylbutanoate:NADP+ oxidoreductase (isomerizing) | NADPH + H+ + ALCTT ⇌ NADP + 2,3-Dihydroxy-isovalerate | cytosol | 1.1.1.86 | PP_S15_assembly.RAST.CDS.5279 | -
2,3-Dihydroxy-3-methylbutanoate hydro-lyase | 2,3-Dihydroxy-isovalerate → H2O + 3-Methyl-2-oxobutanoate | cytosol | 4.2.1.9 | PP_S15_assembly.RAST.CDS.1294 or PP_S15_assembly.RAST.CDS.1294_mRNA | -
[Acyl-carrier-protein] 4'-pantetheine-phosphohydrolase | H2O + ACP → 2 H+ + Phosphopantetheine + apo-ACP | cytosol | 3.1.4.14 | PP_S15_assembly.RAST.CDS.4390 or PP_S15_assembly.RAST.CDS.4390_mRNA | -
CoA:apo-[acyl-carrier-protein] pantetheinephosphotransferase | CoA + apo-ACP ⇌ Adenosine 3-5-bisphosphate + ACP | cytosol | 2.7.8.-, 2.7.8.7 | PP_S15_assembly.RAST.CDS.2204 | -

Subsystem: Pantothenate and CoA biosynthesis